Aminosugar metabolism in Bacillus cereus AH820
Subsystem of AGORA2 Bacillus cereus AH820, a genome-scale metabolic model of Bacillus cereus AH820, version 2.01. It holds 13 reactions and 31 genes.

- N-acetyl-D-glucosamine 6-phosphate(2-) ⇌ N-Acetyl-D-glucosamine 1-phosphate in the cytosol. Phosphoacetylglucosamine Mutase (EC 5.4.2.3), encoded by WP_001046067.1 or BCAH820_RS20475.
- N-Acetyl-D-glucosamine 1-phosphate + H+ + UTP → Diphosphate + UDP-N-acetyl-alpha-D-glucosamine(2-) in the cytosol. UDP-N-Acetylglucosamine Diphosphorylase (EC 2.7.7.23), encoded by 405535.8.56_5_4.peg.
- UDP-N-acetyl-alpha-D-glucosamine(2-) ⇌ UDP-N-acetyl-D-mannosamine in the cytosol. UDP-N-acetylglucosamine 2-epimerase (EC 5.1.3.14), encoded by BCAH820_RS26650 or WP_000140133.1 or BCAH820_RS26310 or WP_000140128.1.
- UDP-N-acetyl-D-mannosamine + Undecaprenyl diphospho N-acetyl-glucosamine ⇌ N-Acetyl-beta-D-mannosaminyl-1,4-N-acetyl-D- glucosaminyldiphosphoundecaprenol + H+ + UDP in the cytosol. beta-1,4-N-acetylmannosaminyltransferase (EC 2.4.1.187), encoded by BCAH820_RS27410 or BCAH820_RS14380.
- H2O + 2 NAD+ + UDP-N-acetyl-D-mannosamine → 3 H+ + 2 NADH + UDP-N-acetyl-D-mannosaminouronate in the cytosol. UDP-N-acetyl-D-mannosamine oxidoreductase (EC 1.1.1.336), encoded by WP_000686704.1 or BCAH820_RS26665 or WP_001088935.1.
- H2O + UDP-N-acetyl-alpha-D-glucosamine(2-) ⇌ N-acetyl-D-mannosamine + H+ + UDP in the cytosol. UDP-N-acetyl-D-glucosamine 2-epimerase (Hydrolysis) (EC 3.2.1.183, 5.1.3.14, 5.1.3.7), encoded by WP_000140133.1 or BCAH820_RS26650 or WP_000140128.1 or BCAH820_RS26310.
- UDP-N-acetyl-alpha-D-glucosamine(2-) ⇌ UDP-N-acetyl-D-galactosamine(2-) in the cytosol. UDP-N-Acetylglucosamine 4-Epimerase (EC 5.1.3.7), encoded by WP_000996163.1 or BCAH820_RS01590 or WP_041185055.1 or WP_000517675.1 or BCAH820_RS27555 or WP_000723139.1 or BCAH820_RS26630 or BCAH820_RS06295.
- Phosphoenolpyruvate + UDP-N-acetyl-alpha-D-glucosamine(2-) ⇌ phosphate + UDP-N-acetyl-3-O-(1-carboxyvinyl)-D-glucosamine in the cytosol. UDP-N-acetylglucosamine 1-carboxyvinyltransferase (EC 2.5.1.7), encoded by WP_000413260.1 or BCAH820_RS26750 or WP_000411264.1 or BCAH820_RS26985.
- N-acetyl-D-glucosamine 6-phosphate(2-) + H2O → Acetate + D-Glucosamine 6-phosphate in the cytosol. N-Acetylglucosamine-6-Phosphate Deacetylase (EC 3.5.1.25), encoded by WP_001983978.1 or BCAH820_RS20290.
- D-Glucosamine 6-phosphate + H2O → D-Fructose 6-phosphate + Ammonium in the cytosol. Glucosamine-6-Phosphate Deaminase (EC 3.5.99.6), encoded by WP_001024206.1 or BCAH820_RS20285.
- D-Fructose 6-phosphate + L-glutamine → D-Glucosamine 6-phosphate + L-glutamate in the cytosol. Glutamine-Fructose-6-Phosphate Transaminase (EC 2.6.1.16), encoded by 405535.8.169.peg.
- CDPglucose → CDP-4-dehydro-6-deoxy-D-glucose + H2O in the cytosol. CDPglucose 4,6-hydro-lyase (EC 4.2.1.45), encoded by BCAH820_RS18270 or WP_000416714.1.
- UDP-glucosamine ⇌ UDP-galactosamine in the cytosol. UDPglucosamine 4-epimerase, encoded by BCAH820_RS06295 or BCAH820_RS26630 or WP_000517675.1 or BCAH820_RS27555 or WP_000723139.1 or WP_000996163.1 or BCAH820_RS01590 or WP_041185055.1.